Heme synthesis in Homo sapiens
Subsystem of blankName (saracardoso/Metabolic_Models), a genome-scale metabolic model of Homo sapiens. It holds 4 reactions and 2 genes.

reaction | equation | compartment | EC | gene rule | PMID
MAR01643: Protoporphyrinogen Oxidase, Mitochondrial | 3 O2 + 2 protoporphyrinogen IX → 6 H2O + 2 protoporphyrin | mitochondria | 1.3.3.4 | PPOX | 8771201 Closed in the default model.
MAR01044: Ferrochelatase, Mitochondrial | Fe2+ + protoporphyrin → 2 H+ + heme | mitochondria | 4.99.1.1 | FECH | 7983009 Closed in the default model.
MAR11316: Protoporphyrinogen Oxidase (Aerobic) | 1.5 O2 + protoporphyrinogen IX → 3 H2O + protoporphyrin | cytosol | - | - | 21749716
MAR11406: Ferrochelatase, Cytosol | Fe2+ + protoporphyrin → 2 H+ + heme | cytosol | - | - | 21749716

Genes: FECH, PPOX